Fructose and mannose metabolism in Pseudomonas putida S16
Subsystem of AGORA2 Pseudomonas putida S16, a genome-scale metabolic model of Pseudomonas putida S16, version 2.01. It holds 6 reactions and 10 genes.
Reactions are grouped by the subsystem they have in other AGORA2 strains.

- D-Fructose 1-phosphate <=> Dihydroxyacetone phosphate + D-Glyceraldehyde in the cytoplasm. D-Fructose 1-Phosphate D-Glyceraldehyde-3-Phosphate-Lyase (EC 4.1.2.13), encoded by PPS_RS24810. Rhea 30854; KEGG R02568; MetaNetX MNXR99460.
- GDP + H+ + D-Mannose 1-phosphate => GDP-alpha-D-mannose(2-) + phosphate in the cytoplasm. Mannose-1-Phosphate Guanylyltransferase (GDP) (EC 2.7.7.22), encoded by PPS_RS07280 or PPS_RS22795. Rhea 12908; KEGG R00883; MetaNetX MNXR101376.
- GDP-alpha-D-mannose(2-) + H2O + 2 NAD+ <=> GDP-D-mannuronate + 3 H+ + 2 NADH in the cytoplasm. GDP-D-mannose:NAD+ 6-oxidoreductase (EC 1.1.1.132), encoded by PPS_RS22740. MetaNetX MNXR6837.
- GDP-alpha-D-mannose(2-) => GDP-4-dehydro-6-deoxy-alpha-D-mannose(2-) + H2O in the cytoplasm. GDP-D-Mannose Dehydratase (EC 4.2.1.47), encoded by PPS_RS07410 or PPS_RS07405. Rhea 23823; KEGG R00888; MetaNetX MNXR100377.
- D-Mannose 1-phosphate <=> D-Mannose 6-phosphate in the cytoplasm. Phosphomannomutase (EC 5.4.2.8), encoded by PPS_RS26475 or PPS_RS07285. Rhea 11143; KEGG R01818; MetaNetX MNXR101729.
- D-Mannose 6-phosphate <=> D-Fructose 6-phosphate in the cytoplasm. Mannose-6-Phosphate Isomerase (EC 5.3.1.8), encoded by PPS_RS24295 or PPS_RS22795 or PPS_RS07280 or PPS_RS15805. KEGG R01819; MetaNetX MNXR101382.